One subsystem of Path2Models BMID000000141032, a genome-scale metabolic model of Ralstonia solanacearum (strain GMI1000): 11 reactions and 9 genes.
The model assigns no subsystems; reactions are grouped by the KEGG pathway of their KEGG reaction, so a group may be only a fragment of its pathway. Arrows are two-way because the pipeline did not curate directions.

- H2O + trans-dienelactone ⇌ H(+) + maleylacetate in the intracellular. 4-carboxymethylenebut-2-en-4-olide lactonohydrolase (EC 3.1.1.45), encoded by RS04764 or RS05691 or RSc2228 or MetaCyc_GCVU_2268_MONOMER.
- H2O + 4-carboxylatomethylenebut-2-en-4-olide ⇌ H(+) + maleylacetate in the intracellular. 4-Carboxymethylenebut-2-en-4-olide lactonohydrolase (EC 3.1.1.45), encoded by RS04764 or RS05691 or RSc2228 or MetaCyc_GCVU_2268_MONOMER.
- H2O + 2,5-dichloro-trans-dienelactone ⇌ H(+) + 2,5-dichloro-4-oxohex-2-enedioate(2-) in the intracellular. 4-carboxymethylenebut-2-en-4-olide lactonohydrolase (EC 3.1.1.45), encoded by RS04764 or RS05691 or RSc2228.
- H(+) + NADH(2-) + benzene + dioxygen ⇌ cis-1,2-dihydrobenzene-1,2-diol + NAD(+) in the intracellular. benzene,NADH:oxygene 1,2-oxidoreductase (EC 1.14.12.3), encoded by RSc1088.
- H2O + cis-2-chloro-4-carboxylatomethylenebut-2-en-1,4-olide ⇌ H(+) + 2-chloromaleylacetate in the intracellular. R05511 (EC 3.1.1.45), encoded by RS04764 or RS05691 or RSc2228.
- H(+) + (2,4-dichlorophenoxy)acetate + 2 e(-) ⇌ Cl(-) + (4-chlorophenoxy)acetate in the intracellular. R05505 (EC 1.97.1.-), encoded by RSp0965.
- H(+) + glycolate + Cl(-) ⇌ chloroacetate + H2O in the intracellular. Chloroacetic acid halidohydrolase (EC 3.8.1.10, 3.8.1.2, 3.8.1.3, 3.8.1.9), encoded by RSc0256 or RSc1362 or MetaCyc_GCVU_1384_MONOMER.
- 2-Hydroxymuconate semialdehyde + Cl(-) ⇌ H(+) + 5-Chloro-2-hydroxymuconic semialdehyde in the intracellular. R05504 (EC 1.97.1.-), encoded by RSp0965.
- 2 H(+) + 2,4-dichloroaniline ⇌ Cl(-) + 4-chloroaniline in the intracellular. R07794 (EC 1.97.1.-), encoded by RSp0965.
- H2O + protoanemonin ⇌ H(+) + cis-Acetylacrylate in the intracellular. Protoanemonin lactonohydrolase (EC 3.1.1.45), encoded by RS04764 or RS05691 or RSc2228.
- H2O + 2,3,5-Trichlorodienelactone ⇌ H(+) + 2,3,5-trichloromaleylacetic acid in the intracellular. 2,3,5-trichlorodienelactone lactonohydrolase (EC 3.1.1.45), encoded by RS04764 or RS05691 or RSc2228.

Subsystem: Chlorocyclohexane and chlorobenzene degradation